Fermentations: Lactate in Shewanella frigidimarina NCIMB 400
Subsystem of Shewanella frigidimarina NCIMB 400 SEED model (ModelSEED/ProjectNotebooks), a genome-scale metabolic model of Shewanella frigidimarina NCIMB 400. It holds 3 reactions and 2 genes.

1. D-Xylulose 5-phosphate D-glyceraldehyde-3-phosphate-lyase (rxn01187), EC 4.1.2.9
   Phosphate + H+ + D-Xylulose5-phosphate → H2O + Glyceraldehyde3-phosphate + Acetylphosphate  (cytosol)
   Genes: peg.2781

2. D-Fructose-6-phosphate D-erythrose-4-phosphate-lyase (rxn00548), EC 4.1.2.9
   Phosphate + H+ + D-fructose-6-phosphate ⇌ H2O + Acetylphosphate + D-Erythrose4-phosphate  (cytosol)
   Genes: peg.2781

3. (R)-Lactate:NAD+ oxidoreductase (rxn00500), EC 1.1.1.28
   NAD + D-Lactate ⇌ NADH + Pyruvate + H+  (cytosol)
   Genes: peg.494

Genes: peg.2781, peg.494